iIS312_Trypomastigote_20260219_7027 (ranaabarghout/kinGEMs), a genome-scale metabolic model of an organism or community that the file does not name: subsystems with one or two reactions
The model file names no subsystems; reactions are grouped by the subsystem or pathway that their identifiers have in BiGG, VMH, KEGG or MetaCyc, so a group may be only a fragment of its pathway.

- L-Glutamate 5-semialdehyde -> 1-Pyrroline-5-carboxylate + H2O + H+ in the mitochondria. L glutamate 5 semialdehyde dehydratase  reversible  mitochondrial, no gene assigned.
- L-Glutamate 5-semialdehyde + H2O + NADP+ -> L-Glutamate + 2 H+ + NADPH in the mitochondria. D1 pyrroline 5 carboxylate dehydrogenase  mitochondrial (EC 1.5.1.12), encoded by TCDM_09940.
Subsystem: Proline Metabolism

- L-Malate + NAD+ -> CO2 + NADH + Pyruvate in the cytosol. Malic enzyme (NAD) (EC 1.1.1.38, 1.1.1.39), encoded by TCDM_00813.
- H2O + Diphosphate -> H+ + 2 Phosphate in the cytosol. Inorganic diphosphatase (EC 3.6.1.1), encoded by TCDM_13977.
Subsystem: Anaplerotic Reactions

- H+ + NADPH + O2 + Stearyl CoA n C180CoA -> 2 H2O + NADP+ + Oleoyl CoA n C1819CoA in the cytosol. Stearoyl-CoA desaturase (n-C18:0CoA -> n-C18:1CoA), encoded by TCDM_09345 or TCDM_09541.
- Acetyl-CoA + ATP C10H12N5O13P3 + Bicarbonate -> ADP C10H12N5O10P2 + H+ + Malonyl CoA + Phosphate in the mitochondria. Acetyl Coa carboxylase  mitochondrial (EC 6.4.1.2), encoded by TCDM_08578. Closed in the default model.
Subsystem: Fatty acid synthesis

- ATP C10H12N5O13P3 + D-Galactose -> ADP C10H12N5O10P2 + Alpha-D-Galactose 1-phosphate + H+ in the peroxisome/glyoxysome. Galactokinase, encoded by TCDM_00121 or TCDM_00228.
- UDPglucose -> UDPgalactose in the peroxisome/glyoxysome. UDPglucose 4-epimerase, encoded by TCDM_01584.
Subsystem: Galactose metabolism

- ATP C10H12N5O13P3 + Deamino-NAD+ + L-Glutamine + H2O -> AMP C10H12N5O7P + L-Glutamate + H+ + NAD+ + Diphosphate in the cytosol. Nicotinate-mononucleotide adenylyltransferase (EC 6.3.5.1), encoded by TCDM_05072. Closed in the default model.
Subsystem: NAD Metabolism

- ATP C10H12N5O13P3 + Dihydroxyacetone -> ADP C10H12N5O10P2 + Dihydroxyacetone phosphate + H+ in the cytosol. Dihydroxyacetone kinase (EC 2.7.1.29), encoded by TCDM_00153. Closed in the default model.
Subsystem: Glycerolipid metabolism

- ATP C10H12N5O13P3 + (R)-Glycerate -> 3-Phospho-D-glycerate + ADP C10H12N5O10P2 + H+ in the cytosol. Glycerate kinase (EC 2.7.1.31), encoded by TCDM_06036. Closed in the default model.
Subsystem: Glyoxylate Metabolism

- ATP C10H12N5O13P3 + L-Homoserine -> ADP C10H12N5O10P2 + H+ + O-Phospho-L-homoserine in the cytosol. Homoserine kinase (EC 2.7.1.39), encoded by TCDM_02119.
- H2O + O-Phospho-L-homoserine -> Phosphate + L-Threonine in the cytosol. Threonine synthase (EC 4.2.3.1), encoded by TCDM_05925. Closed in the default model.
Subsystem: Threonine and Lysine Metabolism

- 3-(4-Hydroxyphenyl)pyruvate + L-Glutamate -> 2-Oxoglutarate + L-Tyrosine in the mitochondria. Tyrosine transaminase  irreversible  mitochondrial (EC 2.6.1.57, 2.6.1.5, 2.6.1.9, 2.6.1.1), encoded by TCDM_00869 or TCDM_03633.
Subsystem: Tyrosine metabolism

- 1.241 3-Phospho-D-glycerate + 2.097 Acetyl-CoA + 1.236 2-Oxoglutarate + 0.4281 L-Alanine + 0.2557 L-Arginine + 0.0932 L-Asparagine + 0.1728 L-Aspartate + 35.115 ATP C10H12N5O13P3 + 0.0672 L-Cysteine + 0.397 D-Erythrose 4-phosphate + 0.0565 Ergosterol + 0.428 Glyceraldehyde 3-phosphate + 0.712 Beta D glucose 6 phosphate C6H11O9P + 0.1458 L-Glutamine + 0.2134 L-Glutamate + 0.2297 Glycine + 0.1023 GMP + 33.475 H2O + 0.096 L-Histidine + 0.106 L-Isoleucine + 0.3271 L-Leucine + 0.1184 L-Lysine + 0.0804 L-Methionine + 3.015 NAD+ + 14.405 NADPH + 8.066 Ammonium + 1.785 Oxaloacetate + 0.642 Phosphoenolpyruvate + 0.1049 L-Phenylalanine + 0.2059 L-Proline + 2.994 Pyruvate + 0.445 Alpha-D-Ribose 5-phosphate + 0.3193 L-Serine + 0.2134 L-Threonine + 0.0593 UMP + 0.255 L-Valine -> 35.115 ADP C10H12N5O10P2 + 2.852 CO2 + 2.097 CoA + 33.475 H+ + 3.015 NADH + 14.405 NADP+ + 33.475 Phosphate in the cytosol. BIOMASS_t_cruzi, no gene assigned.
- 1.241 3-Phospho-D-glycerate + 2.097 Acetyl-CoA + 1.236 2-Oxoglutarate + 0.4281 L-Alanine + 0.2557 L-Arginine + 0.0932 L-Asparagine + 0.1728 L-Aspartate + 35.115 ATP C10H12N5O13P3 + 0.0672 L-Cysteine + 0.0565 Ergosterol + 0.712 Beta D glucose 6 phosphate C6H11O9P + 0.1458 L-Glutamine + 0.2134 L-Glutamate + 0.2297 Glycine + 32.205 H2O + 0.096 L-Histidine + 0.106 L-Isoleucine + 0.3271 L-Leucine + 0.1184 L-Lysine + 0.0804 L-Methionine + 3.015 NAD+ + 13.135 NADPH + 8.066 Ammonium + 1.785 Oxaloacetate + 0.642 Phosphoenolpyruvate + 0.1049 L-Phenylalanine + 0.2059 L-Proline + 2.994 Pyruvate + 0.3193 L-Serine + 0.2134 L-Threonine + 0.255 L-Valine -> 35.115 ADP C10H12N5O10P2 + 2.852 CO2 + 2.097 CoA + 32.205 H+ + 3.015 NADH + 13.135 NADP+ + 33.475 Phosphate in the cytosol. BIOMASS_trypo, no gene assigned.
Subsystem: Biomass and maintenance functions

- H2O + Diphosphate -> H+ + 2 Phosphate in the peroxisome/glyoxysome. Pyrophosphate phosphohydrolase EC:3.6.1.1, encoded by TCDM_13977.
Subsystem: Purine catabolism

- 3-Hydroxy-2-methylpropanoate + NAD+ -> H+ + S Methylmalonate semialdehyde + NADH in the mitochondria. 3-hydroxyacyl-CoA dehydrogenase, encoded by TCDM_04758. Closed in the default model.
Subsystem: Caprolactam degradation

- ATP C10H12N5O13P3 + CoA + Hexadecanoate (n-C16:0) -> AMP C10H12N5O7P + Palmitoyl-CoA (n-C16:0CoA) + Diphosphate in the cytosol. Fatty acid  CoA ligase  hexadecanoate (EC 6.2.1.3), encoded by TCDM_06202 or TCDM_06206 or TCDM_06208 or TCDM_06209 or TCDM_07463 or TCDM_07762 or TCDM_11993.
Subsystem: Fatty acid activation

- H+ + Nicotinate + 5-Phospho-alpha-D-ribose 1-diphosphate -> Nicotinate D-ribonucleotide + Diphosphate in the cytosol. NAPRTase (rev) (EC 2.4.2.11), encoded by TCDM_04910.
Subsystem: Nicotinate and nicotinamide metabolism

- H+ + NADH + Nitrate -> H2O + NAD+ + Nitrite in the cytosol. Nitrate reductase (NADH) (EC 1.7.1.2, 1.7.1.1), encoded by TCDM_08466. Closed in the default model.
Subsystem: Nitrogen metabolism

- CO2 + H2O -> H+ + Bicarbonate in the mitochondria. HCO3 equilibration reaction (EC 4.2.1.1), encoded by TCDM_04595. Closed in the default model.
Subsystem: Urea cycle/amino group metabolism

- ATP C10H12N5O13P3 + L-Ribulose -> ADP C10H12N5O10P2 + H+ + L-Ribulose 5-phosphate in the peroxisome/glyoxysome. L-ribulokinase (L-ribulose), encoded by TCDM_01240. Closed in the default model.
Subsystem: Pentose and glucuronate interconversions

- Beta D glucose 6 phosphate C6H11O9P -> 1D-myo-Inositol 1-phosphate in the cytosol. Myo-Inositol-1-phosphate synthase, encoded by TCDM_08270. Closed in the default model.
Subsystem: Streptomycin biosynthesis